BPE_RA8 (Devlin-Moyer/macaw): glycolysis I (from glucose 6-phosphate)
Organism: an organism or community that the file does not name
9 reactions and 9 genes.

1. triosephosphate isomerase;triose-phosphate isomerase;D-glyceraldehyde-3-phosphate aldose-ketose-isomerase;triose phosphate isomerase (TRIOSEPISOMERIZATION-RXN), EC 5.3.1.1
   D-glyceraldehyde 3-phosphate <-> glycerone phosphate  (system)
   Genes: BP0801

2. phosphoglucose isomerase;glucose-6-phosphate isomerase;Glucose-6-phosphate isomerase;glucose 6-phosphate isomerase;phosphohexose isomerase (PGLUCISOM-RXN), EC 5.3.1.9
   D-glucose-6-phosphate <-> beta-D-fructofuranose 6-phosphate  (system)
   Genes: BP3142

3. enolase;phosphoglycerate enolase;phosphopyruvate hydratase (2PGADEHYDRAT-RXN), EC 4.2.1.11
   2-phospho-D-glycerate <-> phosphoenolpyruvate + H2O  (system)
   Genes: BP2386

4. pyruvate kinase (PEPDEPHOS-RXN), EC 2.7.1.40
   ADP + phosphoenolpyruvate + H+ -> ATP + pyruvate  (system)
   Genes: BP3333

5. pyruvate, water dikinase;phosphoenolpyruvate synthetase (PEPSYNTH-RXN), EC 2.7.9.2
   ATP + pyruvate + H2O -> AMP + phosphoenolpyruvate + 2 H+ + phosphate  (system)
   Genes: BP1436

6. fructose 1,6-bisphosphatase;fructose-1,6-bisphosphatase;fructose-1,6-biphosphate phosphatase (F16BDEPHOS-RXN), EC 3.1.3.11
   fructose 1,6-bisphosphate + H2O -> beta-D-fructofuranose 6-phosphate + phosphate  (system)
   Genes: BP0868

7. glyceraldehyde-3-phosphate dehydrogenase;glyceraldehyde 3-phosphate dehydrogenase;NAD+-dependent glyceraldehyde-3-phosphate dehydrogenase;NAD-dependent glyceraldehyde-3-phosphate dehydrogenase (GAPOXNPHOSPHN-RXN), EC 1.2.1.12
   D-glyceraldehyde 3-phosphate + NAD+ + phosphate <-> 3-phospho-D-glyceroyl-phosphate + NADH + H+  (system)
   Genes: BP1000

8. phosphoglycerate kinase;3-phosphoglycerate kinase (PHOSGLYPHOS-RXN), EC 2.7.2.3
   ATP + 3-phospho-D-glycerate <-> ADP + 3-phospho-D-glyceroyl-phosphate  (system)
   Genes: BP0801 or BP1001

9. 2,3-bisphosphoglycerate-dependent phosphoglycerate mutase (RXN-15513), EC 5.4.2.11
   2-phospho-D-glycerate <-> 3-phospho-D-glycerate  (system)
   Genes: BP0607

Genes: BP0801, BP1001, BP1436, BP3142, BP2386, BP0868, BP3333, BP1000, BP0607